De Novo Triacylglycerol Biosynthesis TG(18:0/20:1(11Z)/20:2(11Z,14Z)) (SMP0032959, PW033861)

Organism: Homo sapiens
Category: Metabolic

Description:
A triglyceride (TG, triacylglycerol, TAG, or triacylglyceride) is an ester derived from glycerol and three fatty acids. Triglycerides are the main constituents of body fat in humans and other animals, as well as vegetable fat. They are also present in the blood to enable the bidirectional transference of adipose fat and blood glucose from the liver, and are a major component of human skin oils. (Wikipedia) De novo biosynthesis of triglycerides is also known as the phosphatidic acid pathway, and it is mainly associated with the liver and adipose tissue. All membrane-localized enzymes are coloured dark green in the image. First, dihydroxyacetone phosphate (or glycerone phosphate) from glycolysis is used by the cytosolic enzyme glycerol-3-phosphate dehydrogenase [NAD(+)] to synthesize sn-glycerol 3-phosphate. Second, the mitochondrial outer membrane enzyme glycerol-3-phosphate acyltransferase esterifies an acyl-group to the sn-1 position of sn-glycerol 3-phosphate to form 1-acyl-sn-glycerol 3-phosphate (lysophosphatidic acid or LPA). The next three steps are localized to the endoplasmic reticulum membrane. The enzyme 1-acyl-sn-glycerol-3-phosphate acyltransferase converts LPA into phosphatidic acid (1,2-diacyl-sn-glycerol 3-phosphate) by esterifying an acyl-group to the sn-2 position of the glycerol backbone. Next, magnesium-dependent phosphatidate phosphatase catalyzes the conversion of phosphatidic acid into diacylglycerol. Last, the enzyme diacylglycerol O-acyltransferase synthesizes triacylglycerol from diacylglycerol and a fatty acyl-CoA.

Reactions and transport:
1. NADH + Dihydroxyacetone phosphate + Hydrogen Ion => NAD + Glycerol 3-phosphate; catalysed by Glycerol-3-phosphate dehydrogenase [NAD(+)], cytoplasmic (GPD1)
2. Stearoyl-CoA + Glycerol 3-phosphate => Coenzyme A + LPA(18:0/0:0); catalysed by Glycerol-3-phosphate acyltransferase 1, mitochondrial (GPAM)
3. LPA(18:0/0:0) + Gondoyl-CoA => Coenzyme A + PA(18:0/20:1(11Z)); catalysed by 1-acyl-sn-glycerol-3-phosphate acyltransferase alpha (AGPAT1)
4. Water + PA(18:0/20:1(11Z)) => Phosphate + DG(18:0/20:1(11Z)/0:0); catalysed by Phosphatidate phosphatase LPIN1 (LPIN1)
5. Eicosadienoyl-CoA + DG(18:0/20:1(11Z)/0:0) => Coenzyme A + TG(18:0/20:1(11Z)/20:2(11Z,14Z)); catalysed by Diacylglycerol O-acyltransferase 1 (DGAT1)

Linked pathways:
Glycolysis via Dihydroxyacetone phosphate

Proteins:
Glycerol-3-phosphate acyltransferase 1, mitochondrial (GPAM, Q9HCL2); Glycerol-3-phosphate dehydrogenase [NAD(+)], cytoplasmic (GPD1, P21695); 1-acyl-sn-glycerol-3-phosphate acyltransferase alpha (AGPAT1, Q99943); Diacylglycerol O-acyltransferase 1 (DGAT1, O75907); Phosphatidate phosphatase LPIN1 (LPIN1, Q14693)

Metabolites:
Coenzyme A; DG(18:0/20:1(11Z)/0:0); Dihydroxyacetone phosphate; Eicosadienoyl-CoA; Glycerol 3-phosphate; Gondoyl-CoA; Hydrogen Ion; LPA(18:0/0:0); NAD; NADH; PA(18:0/20:1(11Z)); Phosphate; Stearoyl-CoA; TG(18:0/20:1(11Z)/20:2(11Z,14Z)); Water

References:
PMID 18238778, PMID 21873652, PMID 16214399, PMID 8944226, PMID 24549054, PMID 7772607, PMID 14702039, PMID 17974005